aromatic biogenic amine degradation (bacteria) in an organism or community that the file does not name
Subsystem of Bl_obeum_A2162 (cumbof/muODE), a genome-scale metabolic model of an organism or community that the file does not name. It holds 25 reactions and 1 gene.

1. 2,5-dioxopentanoate:NADP+ 5-oxidoreductase (rxn00196_c0), EC 1.2.1.3
   H2O + NADP + 2,5-Dioxopentanoate <=> 2 H+ + NADPH + 2-Oxoglutarate  (cytosol)
   Genes: NZ_DS483516_1_180
   KEGG R00264; MetaNetX MNXR106443

2. Acetaldehyde:NAD+ oxidoreductase (rxn00506_c0), EC 1.2.1.3
   H2O + NAD + Acetaldehyde => 2 H+ + NADH + Acetate  (cytosol)
   Genes: NZ_DS483516_1_180
   KEGG R00710; MetaNetX MNXR95749

3. 3-aminopropanal:NAD+ oxidoreductase (rxn00653_c0), EC 1.2.1.3
   2 H+ + NADH + beta-Alanine <=> H2O + NAD + 3-Aminopropanal  (cytosol)
   Genes: NZ_DS483516_1_180
   KEGG R00904; MetaNetX MNXR95748

4. D-Glyceraldehyde:NAD+ oxidoreductase (rxn01286_c0), EC 1.2.1.3
   H2O + NAD + D-Glyceraldehyde => 2 H+ + NADH + Glycerate  (cytosol)
   Genes: NZ_DS483516_1_180
   KEGG R01752; MetaNetX MNXR100310

5. 4-Aminobutyraldehyde:NAD+ oxidoreductase (rxn01459_c0), EC 1.2.1.3
   H2O + NADP + 4-Aminobutanal => 2 H+ + NADPH + GABA  (cytosol)
   Genes: NZ_DS483516_1_180
   KEGG R01986; MetaNetX MNXR94991

6. 4-aminobutanal:NAD+ 1-oxidoreductase (rxn01851_c0), EC 1.2.1.3
   H2O + NAD + 4-Aminobutanal => 2 H+ + NADH + GABA  (cytosol)
   Genes: NZ_DS483516_1_180
   KEGG R02549; MetaNetX MNXR95191

7. Indole-3-acetaldehyde:NAD+ oxidoreductase (rxn01937_c0), EC 1.2.1.3
   H2O + NAD + Indoleacetaldehyde <=> 2 H+ + NADH + Indoleacetate  (cytosol)
   Genes: NZ_DS483516_1_180
   KEGG R02678; MetaNetX MNXR95744

8. 2-Propyn-1-al:NAD+ oxidoreductase (rxn02106_c0), EC 1.2.1.3
   H2O + NAD + 2-Propyn-1-al <=> 2 H+ + NADH + Propynoate  (cytosol)
   Genes: NZ_DS483516_1_180
   KEGG R02940; MetaNetX MNXR107839

9. D-Glucuronolactone:NAD+ oxidoreductase (rxn02122_c0), EC 1.2.1.3
   2 H2O + NAD + Glucurone => 3 H+ + NADH + D-Glucarate  (cytosol)
   Genes: NZ_DS483516_1_180
   KEGG R02957; MetaNetX MNXR95753

10. 4-Trimethylammoniobutanal:NAD+ 1-oxidoreductase (rxn02350_c0), EC 1.2.1.3
   H2O + NAD + 4-Trimethylammoniobutanal <=> 2 H+ + NADH + gamma-butyrobetaine  (cytosol)
   Genes: NZ_DS483516_1_180
   KEGG R03283; MetaNetX MNXR108074

11. 3,4-Dihydroxyphenylacetaldehyde:NAD+ oxidoreductase (rxn02364_c0), EC 1.2.1.3
   H2O + NAD + Protocatechuatealdehyde <=> 2 H+ + NADH + Homoprotocatechuate  (cytosol)
   Genes: NZ_DS483516_1_180
   KEGG R03300; MetaNetX MNXR94831

12. (S)-Methylmalonate semialdehyde:NAD+ oxidoreductase (rxn02729_c0), EC 1.2.1.3
   H2O + NAD + 3-Oxo-2-methylpropanoate <=> 2 H+ + NADH + Methylmalonate  (cytosol)
   Genes: NZ_DS483516_1_180

13. Imidazole acetaldehyde:NAD+ oxidoreductase (rxn02853_c0), EC 1.2.1.3
   H2O + NAD + Imidazole acetaldehyde <=> 2 H+ + NADH + 4-Imidazoleacetate  (cytosol)
   Genes: NZ_DS483516_1_180
   KEGG R04065; MetaNetX MNXR95745

14. 3alpha,7alpha-Dihydroxy-5beta-cholestan-26-al:NAD+ oxidoreductase (rxn03106_c0), EC 1.2.1.3
   H2O + NAD + 3alpha,7alpha-Dihydroxy-5beta-cholestan-26-al <=> 2 H+ + NADH + 3alpha,7alpha-Dihydroxy-5beta-cholestanate  (cytosol)
   Genes: NZ_DS483516_1_180
   KEGG R04506; MetaNetX MNXR108934

15. 3,4-Dihydroxymandelaldehyde:NAD+ oxidoreductase (rxn03335_c0), EC 1.2.1.3
   H2O + NAD + 3,4-Dihydroxymandelaldehyde <=> 2 H+ + NADH + Dihydroxymandelic acid  (cytosol)
   Genes: NZ_DS483516_1_180
   KEGG R04882; MetaNetX MNXR109188

16. 3-Methoxy-4-hydroxyphenylglycolaldehyde:NAD+ oxidoreductase (rxn03343_c0), EC 1.2.1.3
   H2O + NAD + 3-Methoxy-4-hydroxyphenylglycolaldehyde <=> 2 H+ + NADH + Vanillylmandelic acid  (cytosol)
   Genes: NZ_DS483516_1_180
   KEGG R04891; MetaNetX MNXR109196

17. 5-Hydroxyindoleacetaldehyde:NAD+ oxidoreductase (rxn03354_c0), EC 1.2.1.3
   H2O + NAD + 5-Hydroxyindoleacetaldehyde <=> 2 H+ + NADH + 5-Hydroxyindoleacetate  (cytosol)
   Genes: NZ_DS483516_1_180
   KEGG R04903; MetaNetX MNXR109205

18. N4-Acetylaminobutanal:NAD+ oxidoreductase (rxn03423_c0), EC 1.2.1.3
   H2O + NAD + N4-Acetylaminobutanal <=> 2 H+ + NADH + 4-Acetamidobutanoate  (cytosol)
   Genes: NZ_DS483516_1_180
   KEGG R05050; MetaNetX MNXR101805

19. Chloroacetaldehyde:NAD+ oxidoreductase (rxn03598_c0), EC 1.2.1.3
   H2O + NAD + 2-Chloroethanal <=> 2 H+ + NADH + Chloroacetic acid  (cytosol)
   KEGG R05286; MetaNetX MNXR109457

20. Aldehyde:NAD+ oxidoreductase (rxn04234_c0), EC 1.2.1.3
   H2O + NAD + Perillaldehyde <=> 2 H+ + NADH + Perillic acid  (cytosol)
   Genes: NZ_DS483516_1_180
   KEGG R06366; MetaNetX MNXR110183

21. 1-octanal dehydrogenase (NAD+) (rxn09975_c0), EC 1.2.1.3
   H2O + NAD + octanal <=> 2 H+ + NADH + octanoate  (cytosol)
   Genes: NZ_DS483516_1_180
   MetaNetX MNXR95760

22. fatty aldehyde dehydrogenase (rxn19124_c0), EC 1.2.1.3
   H2O + NAD + 1-Octanal <=> 2 H+ + NADH + octanoate  (cytosol)
   Genes: NZ_DS483516_1_180

23. aldehyde dehydrogenase, putative / antiquitin, putative (rxn31363_c0), EC 1.2.1.3
   H2O + NADP + Acetaldehyde => 2 H+ + NADPH + Acetate  (cytosol)
   Genes: NZ_DS483516_1_180

24. 3-Butyn-1-al:NAD+ oxidoreductase (rxn33160_c0), EC 1.2.1.3
   H2O + NAD + 3-Butyn-1-al <=> 2 H+ + NADH + 3-Butynoate  (cytosol)
   Genes: NZ_DS483516_1_180

25. ALDEHYDE DEHYDROGENASE (rxn38862_c0), EC 1.2.1.3
   H2O + NAD + 2-Oxopropanal => Pyruvate + 2 H+ + NADH  (cytosol)
   Genes: NZ_DS483516_1_180